Clostridium_beijerincki_beijerinckii_NCIMB_8052_SEED_model (yw595/SEED): Mevalonate Branch of Isoprenoid Biosynthesis
Organism: Clostridium beijerinckii NCIMB 8052
10 reactions and 9 genes.

1. 1-Deoxy-D-xylulose-5-phosphate pyruvate-lyase (carboxylating) (rxn03909), EC 2.2.1.7
   Pyruvate + H+ + Glyceraldehyde3-phosphate -> CO2 + 1-deoxy-D-xylulose5-phosphate  (cytosol)
   Genes: peg.1688

2. 1-Deoxy-D-xylulose-5-phosphate isomeroreductase (rxn03958), EC 1.1.1.267
   NADP + 2-C-methyl-D-erythritol4-phosphate <-> NADPH + H+ + 1-deoxy-D-xylulose5-phosphate  (cytosol)
   Genes: peg.1187

3. isopentenyl-diphosphate:NAD(P)+ oxidoreductase (rxn04113), EC 1.17.1.2
   NADPH + H+ + 1-Hydroxy-2-methyl-2-butenyl 4-diphosphate -> H2O + NADP + Isopentenyldiphosphate  (cytosol)
   Genes: peg.2511

4. Isopentenyl-diphosphate delta3-delta2-isomerase (rxn00830), EC 5.3.3.2
   Isopentenyldiphosphate <-> DMAPP  (cytosol)
   Genes: peg.3028

5. di-trans,poly-cis-Decaprenyl-diphosphate:isopentenyl-diphosphate (rxn04308), EC 2.5.1.31
   7 Isopentenyldiphosphate + trans,trans,cis-Geranylgeranyl diphosphate -> 7 PPi + Bactoprenyl diphosphate  (cytosol)
   Genes: (peg.1184) or (peg.1272)

6. Farnesyl diphosphate:Isopentenyl diphosphate farnesyl transferase (rxn03843), EC 2.5.1.-
   Isopentenyldiphosphate + Farnesyldiphosphate -> PPi + trans,trans,cis-Geranylgeranyl diphosphate  (cytosol)
   Genes: (peg.1184) or (peg.1272)

7. dimethyallyl diphosphate:NADP+ oxidoreductase (rxn04996), EC 1.17.1.2
   NADPH + H+ + 1-Hydroxy-2-methyl-2-butenyl 4-diphosphate -> H2O + NADP + DMAPP  (cytosol)
   Genes: peg.2511

8. CTP: 2-C-Methyl-D-erythritol 4-phosphate cytidylyltransferase (rxn03907), EC 2.7.7.60
   CTP + 2-C-methyl-D-erythritol4-phosphate <-> PPi + 4--cytidine5-diphospho-2-C-methyl-D-erythritol  (cytosol)
   Genes: peg.129

9. ATP: 4-(Cytidine 5'-diphospho)-2-C-methyl-D-erythritol (rxn03908), EC 2.7.1.148
   ATP + 4--cytidine5-diphospho-2-C-methyl-D-erythritol <-> ADP + 2-phospho-4--cytidine5-diphospho-2-C-methyl-D-erythritol  (cytosol)
   Genes: peg.392

10. 2-Phospho-4-(cytidine 5'-diphospho)-2-C-methyl-D-erythritol (rxn03910), EC 4.6.1.12
   2-phospho-4--cytidine5-diphospho-2-C-methyl-D-erythritol <-> CMP + 2-C-methyl-D-erythritol2-4-cyclodiphosphate  (cytosol)
   Genes: peg.295